Citric acid cycle in Helicobacter pylori SJM180
Subsystem of AGORA2 Helicobacter pylori SJM180, a genome-scale metabolic model of Helicobacter pylori SJM180, version 2.01. It holds 13 reactions and 15 genes.
Reactions are grouped by the subsystem they have in other AGORA2 strains.

reaction | equation | compartment | EC | gene rule | PMID
ACONTa: aconitase (half-reaction A, Citrate hydro-lyase) | Citrate <=> cis-Aconitate + H2O | cytoplasm | 4.2.1.3 | HPSJM_RS03795 | -
ACONTb: aconitase (half-reaction B, Isocitrate hydro-lyase) | cis-Aconitate + H2O <=> Isocitrate | cytoplasm | 4.2.1.3 | HPSJM_RS03795 | -
ICDHy: Isocitrate Dehydrogenase (NADP) | Isocitrate + NADP+ => 2-Oxoglutarate + CO2 + NADPH | cytoplasm | 1.1.1.42 | 765962.4.31_7.peg | -
OOR2r: 2-oxoglutarate synthase (rev) | CO2 + Reduced ferredoxin + Succinyl-CoA <=> 2-Oxoglutarate + CoA + Oxidized ferredoxin + H+ | cytoplasm | 1.2.7.3 | 765962.4.593_14.peg or 765962.4.594_15.peg or 765962.4.595_17.peg | -
OAASr: Oxaloacetate synthase, reversible | Citrate + CoA + H+ <=> Acetyl-CoA + H2O + Oxaloacetate | cytoplasm | 2.3.3.1, 2.3.3.3, 4.1.3.7 | 765962.4.30.peg | -
MALFADO: (S)-Malate:FAD oxidoreductase | FAD + L-malate <=> FADH2 + Oxaloacetate | cytoplasm | 1.1.5.4 | HPSJM_RS00445 or WP_000061394.1 | -
OAACLi: ITP oxaloacetate carboxy lyase adding ITP phosphoenolpyruvate forming, irreversible | ITP(3-) + Oxaloacetate => CO2 + IDP(3-) + Phosphoenolpyruvate | cytoplasm | - | HPSJM_RS04110 | -
SUCD4: succinate dehyrdogenase | FADH2 + Ubiquinone-8 <=> FAD + Ubiquinol-8 | cytoplasm | 1.3.99.1 | HPSJM_RS00990 and HPSJM_RS00985 | -
FRD2: fumarate reductase | Fumarate + Menaquinol 8 => Menaquinone 8 + Succinate | cytoplasm | 1.3.99.1 | 765962.4.208_22.peg or 765962.4.209_25.peg | -
SUCD1: succinate dehydrogenase | FAD + Succinate <=> FADH2 + Fumarate | cytoplasm | 1.3.5.2 | (unknown gene and HPSJM_RS00985 and HPSJM_RS00990) or WP_000705969.1 | -
FRD3: fumarate reductase | 2-Demethylmenaquinol 8 + Fumarate => 2-Demethylmenaquinone 8 + Succinate | cytoplasm | 1.3.99.1 | 765962.4.208_22.peg or 765962.4.209_25.peg | -
FRD7: fumarate reductase | Fumarate + Ubiquinol-8 => Ubiquinone-8 + Succinate | cytoplasm | 1.3.99.1 | - | -
FUM: Fumarase | Fumarate + H2O <=> L-malate | cytoplasm | 4.2.1.2 | 765962.4.1330_36.peg | -